Purine and Pyrimidine Biosynthesis in an organism or community that the file does not name
Subsystem of SRR9275340.asm1 (Gibbons-Lab/2021_microbiome_course_data), a genome-scale metabolic model of an organism or community that the file does not name. It holds 28 reactions and 31 genes.
The model file names no subsystems; reactions are grouped by the subsystem or pathway that their identifiers have in BiGG, VMH, KEGG or MetaCyc, so a group may be only a fragment of its pathway.

- L-Aspartate + GTP + IMP → N6-(1,2-Dicarboxyethyl)-AMP + GDP + 2 H+ + Phosphate in the cytosol. Adenylosuccinate synthase (EC 6.3.4.4), encoded by k141_141_72.
- N6-(1,2-Dicarboxyethyl)-AMP ⇌ AMP + Fumarate in the cytosol. Adenylsuccinate lyase (EC 4.3.2.2), encoded by k141_141_559 or k141_153_40.
- (S)-2-[5-Amino-1-(5-phospho-D-ribosyl)imidazole-4-carboxamido]succinate ⇌ 5-Amino-1-(5-Phospho-D-ribosyl)imidazole-4-carboxamide + Fumarate in the cytosol. Adenylosuccinate lyase (EC 4.3.2.2), encoded by k141_141_559 or k141_153_40.
- 10-Formyltetrahydrofolate + 5-Amino-1-(5-Phospho-D-ribosyl)imidazole-4-carboxamide ⇌ 5-Formamido-1-(5-phospho-D-ribosyl)imidazole-4-carboxamide + 5,6,7,8-Tetrahydrofolate in the cytosol. Phosphoribosylaminoimidazolecarboxamide formyltransferase (EC 2.1.2.3), encoded by k141_72_17.
- H2O + IMP ⇌ 5-Formamido-1-(5-phospho-D-ribosyl)imidazole-4-carboxamide in the cytosol. IMP cyclohydrolase (EC 2.1.2.3, 3.5.4.10), encoded by k141_72_17.
- 10-Formyltetrahydrofolate + N1-(5-Phospho-D-ribosyl)glycinamide ⇌ N2-Formyl-N1-(5-phospho-D-ribosyl)glycinamide + H+ + 5,6,7,8-Tetrahydrofolate in the cytosol. Phosphoribosylglycinamide formyltransferase (EC 2.1.2.2), encoded by k141_141_522 or k141_141_523 or k141_141_529.
- ATP + N2-Formyl-N1-(5-phospho-D-ribosyl)glycinamide + L-Glutamine + H2O → ADP + 2-(Formamido)-N1-(5-phospho-D-ribosyl)acetamidine + L-Glutamate + 2 H+ + Phosphate in the cytosol. Phosphoribosylformylglycinamidine synthase (EC 6.3.5.3), encoded by k141_141_527.
- ATP + 2-(Formamido)-N1-(5-phospho-D-ribosyl)acetamidine → ADP + 5-amino-1-(5-phospho-D-ribosyl)imidazole + H+ + Phosphate in the cytosol. Phosphoribosylaminoimidazole synthase (EC 6.3.3.1), encoded by k141_141_522 or k141_141_523.
- 5-amino-1-(5-phospho-D-ribosyl)imidazole + ATP + Bicarbonate → 5-phosphoribosyl-5-carboxyaminoimidazole + ADP + H+ + Phosphate in the cytosol. Phosphoribosylaminoimidazole carboxylase (EC 6.3.4.18), encoded by k141_141_518 or k141_141_519.
- 5-amino-1-(5-phospho-D-ribosyl)imidazole-4-carboxylate ⇌ 5-phosphoribosyl-5-carboxyaminoimidazole in the cytosol. Phosphoribosylaminoimidazole carboxylase (mutase rxn) (EC 5.4.99.18), encoded by k141_141_518.
- (S)-Dihydroorotate + Fumarate → Orotate + Succinate in the cytosol. Fumarate dependent DHORD (EC 1.3.98.1), encoded by k141_138_1.
- Orotidine 5'-phosphate + Diphosphate ⇌ Orotate + 5-Phospho-alpha-D-ribose 1-diphosphate in the cytosol. Orotate phosphoribosyltransferase (EC 2.4.2.10), encoded by k141_72_62.
- L-Glutamine + H2O + 5-Phospho-alpha-D-ribose 1-diphosphate → L-Glutamate + Diphosphate + 5-Phospho-beta-D-ribosylamine in the cytosol. Glutamine phosphoribosyldiphosphate amidotransferase (EC 2.4.2.14), encoded by k141_141_524.
- ATP + Glycine + 5-Phospho-beta-D-ribosylamine ⇌ ADP + N1-(5-Phospho-D-ribosyl)glycinamide + H+ + Phosphate in the cytosol. Phosphoribosylglycinamide synthase (EC 6.3.4.13), encoded by k141_141_522 or k141_141_523.
- ATP + Formate + N1-(5-Phospho-D-ribosyl)glycinamide → ADP + N2-Formyl-N1-(5-phospho-D-ribosyl)glycinamide + H+ + Phosphate in the cytosol. GAR transformylase-T (EC 2.1.2.-), encoded by k141_141_529.
- L-Aspartate + Carbamoyl phosphate → N-Carbamoyl-L-aspartate + H+ + Phosphate in the cytosol. Aspartate carbamoyltransferase (EC 2.1.3.2), encoded by k141_141_540 or k141_72_68.
- (S)-Dihydroorotate + H2O ⇌ N-Carbamoyl-L-aspartate + H+ in the cytosol. Dihydroorotase (EC 3.5.2.3), encoded by k141_72_66 or k141_72_68.
- ATP + L-Glutamine + H2O + UTP → ADP + CTP + L-Glutamate + 2 H+ + Phosphate in the cytosol. CTP synthase (glutamine) (EC 6.3.4.2), encoded by k141_72_121.
- (S)-Dihydroorotate + Ubiquinone-8 → Orotate + Ubiquinol-8 in the cytosol. Dihydoorotic acid dehydrogenase (quinone8), encoded by k141_138_1 or k141_72_63.
- (S)-Dihydroorotate + Menaquinone 8 → Menaquinol 8 + Orotate in the cytosol. Dihydroorotic acid (menaquinone-8), encoded by k141_138_1 or k141_72_63 or (k141_72_63 and k141_72_64).
- (S)-Dihydroorotate + O2 → Hydrogen peroxide + Orotate in the cytosol. Dihydoorotic acid dehydrogenase  irreversible (EC 1.3.99.11), encoded by k141_72_63.
- H2O + IMP + NAD+ → H+ + NADH + Xanthosine 5'-phosphate in the cytosol. IMP dehydrogenase (EC 1.1.1.205), encoded by k141_141_453 or k141_72_51 or (k141_141_453 and k141_72_51).
- ATP + Ammonium + Xanthosine 5'-phosphate → AMP + GMP + 2 H+ + Diphosphate in the cytosol. GMP synthase (EC 6.3.5.2), encoded by k141_141_210 or k141_72_145.
- DATP + GMP ⇌ DADP + GDP in the cytosol. Guanylate kinase  GMPdATP (EC 2.7.4.8), encoded by k141_141_542.
- ATP + L-Glutamine + H2O + Xanthosine 5'-phosphate → AMP + L-Glutamate + GMP + 2 H+ + Diphosphate in the cytosol. GMP synthase (EC 6.3.5.2), encoded by k141_141_210 or k141_72_145.
- H+ + Orotidine 5'-phosphate → CO2 + UMP in the cytosol. Orotidine-5'-phosphate decarboxylase (EC 4.1.1.23), encoded by k141_141_541 or k141_72_62 or k141_72_65.
- 5-amino-1-(5-phospho-D-ribosyl)imidazole-4-carboxylate + L-Aspartate + ATP → (S)-2-[5-Amino-1-(5-phospho-D-ribosyl)imidazole-4-carboxamido]succinate + ADP + H+ + Phosphate in the cytosol. Phosphoribosylaminoimidazolesuccinocarboxamide synthase (EC 6.3.2.6), encoded by k141_141_528.
- Alpha-D-Ribose 5-phosphate + Uracil ⇌ H2O + Pseudouridine 5 phosphate in the cytosol. YUMP synthetase, encoded by k141_141_356 or k141_141_480 or k141_72_14 or (k141_161_50 and k141_72_14).